One subsystem of EMBL GEMs Nitrospira cf moscoviensis SBR1015, a genome-scale metabolic model of Nitrospira cf moscoviensis SBR1015: 3 reactions and 1 gene.
The model file names no subsystems; reactions are grouped by the subsystem or pathway that their identifiers have in BiGG, VMH, KEGG or MetaCyc, so a group may be only a fragment of its pathway.

- FMN + H+ + Nicotinamide adenine dinucleotide phosphate - reduced => Nicotinamide adenine dinucleotide phosphate + Flavin mononucleotide reduced in the cytosol. FMN reductase  NADPH dependent, no gene assigned.
- 4 H+ [cytosol] + 0.5 O2 [cytosol] + Menaquinol 7 [cytosol] => H2O [cytosol] + 4 H+ [extracellular space] + Menaquinone 7 [cytosol]. Menauinol oxidase  72 protons, no gene assigned.
- H+ + Nicotinamide adenine dinucleotide - reduced + Menaquinone 7 => Nicotinamide adenine dinucleotide + Menaquinol 7 in the cytosol. NADH dehydrogenase  Menaquinone 7  no proton, encoded by WP_087475053.1.

Subsystem: Membrane bioenergetics